One subsystem of bin85.mdl (vicru93/Community-scale-metabolic-modelling-in-AD), a genome-scale metabolic model of an organism or community that the file does not name: 10 reactions and 18 genes.
The model file names no subsystems; reactions are grouped by the subsystem or pathway that their identifiers have in BiGG, VMH, KEGG or MetaCyc, so a group may be only a fragment of its pathway.

1. L-arogenate:NADP+ oxidoreductase, EC 1.3.1.79, 1.3.1.78
   NADP + Pretyrosine → NADPH + CO2 + L-Tyrosine  (cytosol)
   Genes: bin85.fa_assembly.RAST.CDS.1284_mRNA and bin85.fa_assembly.RAST.CDS.1284

2. ATP:shikimate 3-phosphotransferase, EC 2.7.1.71
   ATP + Shikimate → ADP + H+ + 3-phosphoshikimate  (cytosol)
   Genes: bin85.fa_assembly.RAST.CDS.1280 and bin85.fa_assembly.RAST.CDS.1280_mRNA

3. Phosphoenolpyruvate:3-phosphoshikimate 5-O-(1-carboxyvinyl)-transferase, EC 2.5.1.19
   Phosphoenolpyruvate + 3-phosphoshikimate ⇌ Phosphate + 5-O--1-Carboxyvinyl-3-phosphoshikimate  (cytosol)
   Genes: bin85.fa_assembly.RAST.CDS.1119_mRNA and bin85.fa_assembly.RAST.CDS.1283_mRNA and bin85.fa_assembly.RAST.CDS.1119 and bin85.fa_assembly.RAST.CDS.1283

4. 5-O-(1-Carboxyvinyl)-3-phosphoshikimate phosphate-lyase (chorismate-forming), EC 4.2.3.5
   5-O--1-Carboxyvinyl-3-phosphoshikimate → Phosphate + Chorismate  (cytosol)
   Genes: bin85.fa_assembly.RAST.CDS.1282_mRNA and bin85.fa_assembly.RAST.CDS.1282 and bin85.fa_assembly.RAST.CDS.1118_mRNA and bin85.fa_assembly.RAST.CDS.1118

5. Chorismate pyruvatemutase, EC 5.4.99.5
   Chorismate → Prephenate  (cytosol)
   Genes: bin85.fa_assembly.RAST.CDS.1281 or (bin85.fa_assembly.RAST.CDS.39 and bin85.fa_assembly.RAST.CDS.1281)

6. Prephenate:NAD+ oxidoreductase(decarboxylating), EC 1.3.1.12
   NAD + Prephenate → NADH + CO2 + p-hydroxyphenylpyruvate  (cytosol)
   Genes: bin85.fa_assembly.RAST.CDS.1119_mRNA and bin85.fa_assembly.RAST.CDS.1283_mRNA and bin85.fa_assembly.RAST.CDS.1119 and bin85.fa_assembly.RAST.CDS.1283

7. prephenate hydro-lyase (decarboxylating; phenylpyruvate-forming), EC 4.2.1.91, 4.2.1.51
   H+ + Prephenate → H2O + CO2 + Phenylpyruvate  (cytosol)
   Genes: bin85.fa_assembly.RAST.CDS.1281 or (bin85.fa_assembly.RAST.CDS.39 and bin85.fa_assembly.RAST.CDS.1281)

8. Phosphoenolpyruvate:D-erythrose-4-phosphate C-(1-carboxyvinyl)transferase (phosphate hydrolysing, 2-carboxy-2-oxoethyl-forming), EC 2.5.1.54, 4.1.2.15
   H2O + Phosphoenolpyruvate + D-Erythrose4-phosphate → Phosphate + DAHP  (cytosol)
   Genes: bin85.fa_assembly.RAST.CDS.1285_mRNA and bin85.fa_assembly.RAST.CDS.39 and bin85.fa_assembly.RAST.CDS.1285

9. 2-Dehydro-3-deoxy-D-arabino-heptonate 7-phosphate phosphate-lyase (cyclyzing), EC 4.2.3.4
   DAHP → Phosphate + 5-Dehydroquinate  (cytosol)
   Genes: bin85.fa_assembly.RAST.CDS.38_mRNA and bin85.fa_assembly.RAST.CDS.38

10. L-arogenate:NAD+ oxidoreductase, EC 1.3.1.79, 1.3.1.43
   NAD + Pretyrosine → NADH + CO2 + L-Tyrosine  (cytosol)
   Genes: bin85.fa_assembly.RAST.CDS.1284_mRNA and bin85.fa_assembly.RAST.CDS.1284

Subsystem: Phenylalanine, tyrosine and tryptophan biosynthesis